SRR22360822_bin.23 (ParkinsonLab/Chicken_microbiome), a genome-scale metabolic model of an organism or community that the file does not name: subsystems with one or two reactions (part 2 of 2)

purine nucleobases degradation I (anaerobic)
- H2O + 5-10-Methenyltetrahydrofolate <=> H+ + 10-Formyltetrahydrofolate in the cytosol. 5,10-Methenyltetrahydrofolate 5-hydrolase(decyclizing) (EC 3.5.4.9), encoded by k141_61894_289_1158.
- H2O + H+ + Guanine => NH3 + XAN in the cytosol. Guanine aminohydrolase (EC 3.5.4.3), encoded by k141_97091_309_1487.

tetrahydrofolate salvage from 5,10-methenyltetrahydrofolate
- H2O + 5-10-Methenyltetrahydrofolate <=> H+ + 10-Formyltetrahydrofolate in the cytosol. 5,10-Methenyltetrahydrofolate 5-hydrolase(decyclizing) (EC 3.5.4.9), encoded by k141_61894_289_1158.

geranyl diphosphate biosynthesis
- Isopentenyldiphosphate + DMAPP <=> PPi + H+ + Geranyldiphosphate in the cytosol. Dimethylallyl-diphosphate:isopentenyl-diphosphate (EC 2.5.1.1), encoded by k141_51524_20092_19241.

trans, trans-farnesyl diphosphate biosynthesis
- Isopentenyldiphosphate + DMAPP <=> PPi + H+ + Geranyldiphosphate in the cytosol. Dimethylallyl-diphosphate:isopentenyl-diphosphate (EC 2.5.1.1), encoded by k141_51524_20092_19241.
- Isopentenyldiphosphate + Geranyldiphosphate => PPi + H+ + Farnesyldiphosphate in the cytosol. Geranyl-diphosphate:isopentenyl-diphosphate geranyltrans-transferase (EC 2.5.1.10), encoded by k141_51524_20092_19241.

pyrimidine deoxyribonucleotides biosynthesis from CTP
- H2O + H+ + dCMP => NH3 + dUMP in the cytosol. dCMP aminohydrolase (EC 3.5.4.12), encoded by k141_72853_9952_10422.
- H2O + H+ + CMP => NH3 + UMP in the cytosol. dCMP deaminase (CMP) (EC 3.5.4.12), encoded by k141_72853_9952_10422.

L-glutamate degradation IX (via 4-aminobutanoate)
- H+ + L-Cysteate => CO2 + Taurine in the cytosol. 3-Sulfo-L-alanine carboxy-lyase (taurine-forming) (EC 4.1.1.29), encoded by k141_140733_2010_3194.

taurine biosynthesis I
- H+ + L-Cysteate => CO2 + Taurine in the cytosol. 3-Sulfo-L-alanine carboxy-lyase (taurine-forming) (EC 4.1.1.29), encoded by k141_140733_2010_3194.

chorismate biosynthesis from 3-dehydroquinate
- Phosphoenolpyruvate + 3-phosphoshikimate <=> Phosphate + 5-O--1-Carboxyvinyl-3-phosphoshikimate in the cytosol. Phosphoenolpyruvate:3-phosphoshikimate 5-O-(1-carboxyvinyl)-transferase (EC 2.5.1.19), encoded by k141_51524_2143_3333.
- 5-O--1-Carboxyvinyl-3-phosphoshikimate => Phosphate + Chorismate in the cytosol. 5-O-(1-Carboxyvinyl)-3-phosphoshikimate phosphate-lyase (chorismate-forming) (EC 4.2.3.5, 4.6.1.4), encoded by k141_51524_3329_4381.

L-tyrosine biosynthesis II
- Oxaloacetate + Pretyrosine <=> L-Aspartate + Prephenate in the cytosol. L-arogenate:2-oxoglutarate aminotransferase (EC 2.6.1.78), encoded by k141_185108_5007_3913 or k141_61894_5195_6286.
- 2-Oxoglutarate + Pretyrosine <=> L-Glutamate + Prephenate in the cytosol. L-arogenate:2-oxoglutarate aminotransferase (EC 2.6.1.79), encoded by k141_61894_5162_6283.

L-phenylalanine biosynthesis II
- Oxaloacetate + Pretyrosine <=> L-Aspartate + Prephenate in the cytosol. L-arogenate:2-oxoglutarate aminotransferase (EC 2.6.1.78), encoded by k141_185108_5007_3913 or k141_61894_5195_6286.
- 2-Oxoglutarate + Pretyrosine <=> L-Glutamate + Prephenate in the cytosol. L-arogenate:2-oxoglutarate aminotransferase (EC 2.6.1.79), encoded by k141_61894_5162_6283.

L-tyrosine biosynthesis III
- Oxaloacetate + Pretyrosine <=> L-Aspartate + Prephenate in the cytosol. L-arogenate:2-oxoglutarate aminotransferase (EC 2.6.1.78), encoded by k141_185108_5007_3913 or k141_61894_5195_6286.
- 2-Oxoglutarate + Pretyrosine <=> L-Glutamate + Prephenate in the cytosol. L-arogenate:2-oxoglutarate aminotransferase (EC 2.6.1.79), encoded by k141_61894_5162_6283.

L-idonate degradation
- NAD + GLCN <=> H+ + NADH + 5-Dehydrogluconate in the cytosol. D-Gluconate:NAD+ 5-oxidoreductase (EC 1.1.1.69), encoded by k141_183218_11878_11090.
- NADP + GLCN <=> H+ + NADPH + 5-Dehydrogluconate in the cytosol. D-Gluconate:NADP+ 5-oxidoreductase (EC 1.1.1.69), encoded by k141_183218_11878_11090.

L-methionine biosynthesis I
- L-Homoserine + Succinyl-CoA => CoA + O-Succinyl-L-homoserine in the cytosol. Succinyl-CoA:L-homoserine O-succinyltransferase (EC 2.3.1.46), encoded by k141_157645_11437_12315.

beta-(1,4)-mannan degradation
- D-mannose-6-phosphate <=> D-Mannose1-phosphate in the cytosol. D-Mannose 6-phosphate 1,6-phosphomutase (EC 5.4.2.8, 2.7.5.7), encoded by k141_161069_5913_4420.

beta-1,4-D-mannosyl-N-acetyl-D-glucosamine degradation
- D-mannose-6-phosphate <=> D-Mannose1-phosphate in the cytosol. D-Mannose 6-phosphate 1,6-phosphomutase (EC 5.4.2.8, 2.7.5.7), encoded by k141_161069_5913_4420.

3-dehydroquinate biosynthesis I
- H2O + Phosphoenolpyruvate + D-Erythrose4-phosphate => Phosphate + DAHP in the cytosol. Phosphoenolpyruvate:D-erythrose-4-phosphate C-(1-carboxyvinyl)transferase (phosphate hydrolysing, 2-carboxy-2-oxoethyl-forming) (EC 2.5.1.54, 4.1.2.15), encoded by k141_134614_3294_4088.
- DAHP => Phosphate + 5-Dehydroquinate in the cytosol. 2-Dehydro-3-deoxy-D-arabino-heptonate 7-phosphate phosphate-lyase (cyclyzing) (EC 4.2.3.4, 4.6.1.3), encoded by k141_51524_1115_1927.

pyrimidine ribonucleosides degradation
- Phosphate + Uridine <=> Ribose 1-phosphate + Uracil in the cytosol. Uridine:phosphate alpha-D-ribosyltransferase (EC 2.4.2.2, 2.4.2.3), encoded by k141_145622_929_1675.
- Ribose 1-phosphate + 5-FU <=> Phosphate + 5-Fluorouridine in the cytosol. 5-fluorouridine:phosphate alpha-D-ribosyltransferase (EC 2.4.2.2, 2.4.2.3), encoded by k141_145622_929_1675.

choline biosynthesis III
- CTP + Phosphocholine <=> PPi + CDPcholine in the cytosol. CTP:choline-phosphate cytidylyltransferase (EC 2.7.7.15), encoded by k141_185730_1258_1938.
- CTP + 2-Trimethylaminoethylphosphonate <=> PPi + CMP-2-trimethylaminoethylphosphonate in the cytosol. CTP:choline-phosphate cytidylyltransferase (EC 2.7.7.15), encoded by k141_185730_1258_1938.

phosphatidylcholine biosynthesis I
- CTP + Phosphocholine <=> PPi + CDPcholine in the cytosol. CTP:choline-phosphate cytidylyltransferase (EC 2.7.7.15), encoded by k141_185730_1258_1938.
- CTP + 2-Trimethylaminoethylphosphonate <=> PPi + CMP-2-trimethylaminoethylphosphonate in the cytosol. CTP:choline-phosphate cytidylyltransferase (EC 2.7.7.15), encoded by k141_185730_1258_1938.

type IV lipoteichoic acid biosynthesis (S. pneumoniae)
- CTP + Phosphocholine <=> PPi + CDPcholine in the cytosol. CTP:choline-phosphate cytidylyltransferase (EC 2.7.7.15), encoded by k141_185730_1258_1938.
- CTP + 2-Trimethylaminoethylphosphonate <=> PPi + CMP-2-trimethylaminoethylphosphonate in the cytosol. CTP:choline-phosphate cytidylyltransferase (EC 2.7.7.15), encoded by k141_185730_1258_1938.

cell-surface glycoconjugate-linked phosphocholine biosynthesis
- CTP + Phosphocholine <=> PPi + CDPcholine in the cytosol. CTP:choline-phosphate cytidylyltransferase (EC 2.7.7.15), encoded by k141_185730_1258_1938.
- CTP + 2-Trimethylaminoethylphosphonate <=> PPi + CMP-2-trimethylaminoethylphosphonate in the cytosol. CTP:choline-phosphate cytidylyltransferase (EC 2.7.7.15), encoded by k141_185730_1258_1938.

N-acetylglucosamine degradation I
- H2O + N-Acetyl-D-glucosamine 6-phosphate => Acetate + D-Glucosamine phosphate in the cytosol. N-Acetyl-D-glucosamine-6-phosphate amidohydrolase (EC 3.5.1.25, 3.5.1.80), encoded by k141_152711_5110_4058.
- H2O + N-Acetyl-D-galactosamine 6-phosphate <=> Acetate + D-Galactosamine 6-phosphate in the cytosol. N-Acetyl-D-galactosamine 6-phosphate amidohydrolase (EC 3.5.1.25, 3.5.1.80), encoded by k141_152711_5110_4058.

N-acetyl-D-galactosamine degradation
- H2O + N-Acetyl-D-glucosamine 6-phosphate => Acetate + D-Glucosamine phosphate in the cytosol. N-Acetyl-D-glucosamine-6-phosphate amidohydrolase (EC 3.5.1.25, 3.5.1.80), encoded by k141_152711_5110_4058.
- H2O + N-Acetyl-D-galactosamine 6-phosphate <=> Acetate + D-Galactosamine 6-phosphate in the cytosol. N-Acetyl-D-galactosamine 6-phosphate amidohydrolase (EC 3.5.1.25, 3.5.1.80), encoded by k141_152711_5110_4058.

D-galactosamine and N-acetyl-D-galactosamine degradation
- H2O + N-Acetyl-D-glucosamine 6-phosphate => Acetate + D-Glucosamine phosphate in the cytosol. N-Acetyl-D-glucosamine-6-phosphate amidohydrolase (EC 3.5.1.25, 3.5.1.80), encoded by k141_152711_5110_4058.
- H2O + N-Acetyl-D-galactosamine 6-phosphate <=> Acetate + D-Galactosamine 6-phosphate in the cytosol. N-Acetyl-D-galactosamine 6-phosphate amidohydrolase (EC 3.5.1.25, 3.5.1.80), encoded by k141_152711_5110_4058.

CMP-legionaminate biosynthesis I
- D-Glucosamine1-phosphate <=> D-Glucosamine phosphate in the cytosol. D-Glucosamine 1-phosphate 1,6-phosphomutase (EC 5.4.2.10), encoded by k141_64724_2232_1018.

geranylgeranyl diphosphate biosynthesis
- Isopentenyldiphosphate + Farnesyldiphosphate => PPi + H+ + Geranylgeranyl diphosphate in the cytosol. trans,trans-Farnesyl-diphosphate:isopentenyl-diphosphate farnesyltranstransferase (EC 2.5.1.29), encoded by k141_51524_20092_19241.

lactate biosynthesis (archaea)
- L-Fuculose1-phosphate <=> Glycerone-phosphate + L-Lactaldehyde in the cytosol. L-Fuculose-1-phosphate lactaldehyde-lyase (EC 4.1.2.17), no gene assigned.

dTDP-D-forosamine biosynthesis
- Glucose-1-phosphate + TTP <=> PPi + dTDPglucose in the cytosol. dTTP:alpha-D-glucose-1-phosphate thymidylyltransferase (EC 2.7.7.24), encoded by k141_175081_16223_15357.
- dTDPglucose => H2O + dTDP-4-oxo-6-deoxy-D-glucose in the cytosol. dTDPglucose 4,6-hydro-lyase (EC 4.2.1.46), encoded by k141_650_9929_9054.

dTDP-D-desosamine biosynthesis
- Glucose-1-phosphate + TTP <=> PPi + dTDPglucose in the cytosol. dTTP:alpha-D-glucose-1-phosphate thymidylyltransferase (EC 2.7.7.24), encoded by k141_175081_16223_15357.
- dTDPglucose => H2O + dTDP-4-oxo-6-deoxy-D-glucose in the cytosol. dTDPglucose 4,6-hydro-lyase (EC 4.2.1.46), encoded by k141_650_9929_9054.

dTDP-3-acetamido-alpha-D-fucose biosynthesis
- Glucose-1-phosphate + TTP <=> PPi + dTDPglucose in the cytosol. dTTP:alpha-D-glucose-1-phosphate thymidylyltransferase (EC 2.7.7.24), encoded by k141_175081_16223_15357.
- dTDPglucose => H2O + dTDP-4-oxo-6-deoxy-D-glucose in the cytosol. dTDPglucose 4,6-hydro-lyase (EC 4.2.1.46), encoded by k141_650_9929_9054.

dTDP-D-olivose, dTDP-D-oliose and dTDP-D-mycarose biosynthesis
- Glucose-1-phosphate + TTP <=> PPi + dTDPglucose in the cytosol. dTTP:alpha-D-glucose-1-phosphate thymidylyltransferase (EC 2.7.7.24), encoded by k141_175081_16223_15357.
- dTDPglucose => H2O + dTDP-4-oxo-6-deoxy-D-glucose in the cytosol. dTDPglucose 4,6-hydro-lyase (EC 4.2.1.46), encoded by k141_650_9929_9054.

dTDP-L-olivose biosynthesis
- Glucose-1-phosphate + TTP <=> PPi + dTDPglucose in the cytosol. dTTP:alpha-D-glucose-1-phosphate thymidylyltransferase (EC 2.7.7.24), encoded by k141_175081_16223_15357.
- dTDPglucose => H2O + dTDP-4-oxo-6-deoxy-D-glucose in the cytosol. dTDPglucose 4,6-hydro-lyase (EC 4.2.1.46), encoded by k141_650_9929_9054.

dTDP-L-mycarose biosynthesis
- Glucose-1-phosphate + TTP <=> PPi + dTDPglucose in the cytosol. dTTP:alpha-D-glucose-1-phosphate thymidylyltransferase (EC 2.7.7.24), encoded by k141_175081_16223_15357.
- dTDPglucose => H2O + dTDP-4-oxo-6-deoxy-D-glucose in the cytosol. dTDPglucose 4,6-hydro-lyase (EC 4.2.1.46), encoded by k141_650_9929_9054.

dTDP-L-megosamine biosynthesis
- Glucose-1-phosphate + TTP <=> PPi + dTDPglucose in the cytosol. dTTP:alpha-D-glucose-1-phosphate thymidylyltransferase (EC 2.7.7.24), encoded by k141_175081_16223_15357.
- dTDPglucose => H2O + dTDP-4-oxo-6-deoxy-D-glucose in the cytosol. dTDPglucose 4,6-hydro-lyase (EC 4.2.1.46), encoded by k141_650_9929_9054.

dTDP-4-O-demethyl-beta-L-noviose biosynthesis
- Glucose-1-phosphate + TTP <=> PPi + dTDPglucose in the cytosol. dTTP:alpha-D-glucose-1-phosphate thymidylyltransferase (EC 2.7.7.24), encoded by k141_175081_16223_15357.
- dTDPglucose => H2O + dTDP-4-oxo-6-deoxy-D-glucose in the cytosol. dTDPglucose 4,6-hydro-lyase (EC 4.2.1.46), encoded by k141_650_9929_9054.

dTDP-D-beta-fucofuranose biosynthesis
- Glucose-1-phosphate + TTP <=> PPi + dTDPglucose in the cytosol. dTTP:alpha-D-glucose-1-phosphate thymidylyltransferase (EC 2.7.7.24), encoded by k141_175081_16223_15357.
- dTDPglucose => H2O + dTDP-4-oxo-6-deoxy-D-glucose in the cytosol. dTDPglucose 4,6-hydro-lyase (EC 4.2.1.46), encoded by k141_650_9929_9054.

dTDP-N-acetylthomosamine biosynthesis
- Glucose-1-phosphate + TTP <=> PPi + dTDPglucose in the cytosol. dTTP:alpha-D-glucose-1-phosphate thymidylyltransferase (EC 2.7.7.24), encoded by k141_175081_16223_15357.
- dTDPglucose => H2O + dTDP-4-oxo-6-deoxy-D-glucose in the cytosol. dTDPglucose 4,6-hydro-lyase (EC 4.2.1.46), encoded by k141_650_9929_9054.

dTDP-N-acetylviosamine biosynthesis
- Glucose-1-phosphate + TTP <=> PPi + dTDPglucose in the cytosol. dTTP:alpha-D-glucose-1-phosphate thymidylyltransferase (EC 2.7.7.24), encoded by k141_175081_16223_15357.
- dTDPglucose => H2O + dTDP-4-oxo-6-deoxy-D-glucose in the cytosol. dTDPglucose 4,6-hydro-lyase (EC 4.2.1.46), encoded by k141_650_9929_9054.

dTDP-3-acetamido-3,6-dideoxy-alpha-D-glucose biosynthesis
- Glucose-1-phosphate + TTP <=> PPi + dTDPglucose in the cytosol. dTTP:alpha-D-glucose-1-phosphate thymidylyltransferase (EC 2.7.7.24), encoded by k141_175081_16223_15357.
- dTDPglucose => H2O + dTDP-4-oxo-6-deoxy-D-glucose in the cytosol. dTDPglucose 4,6-hydro-lyase (EC 4.2.1.46), encoded by k141_650_9929_9054.

dTDP-6-deoxy-alpha-D-allose biosynthesis
- Glucose-1-phosphate + TTP <=> PPi + dTDPglucose in the cytosol. dTTP:alpha-D-glucose-1-phosphate thymidylyltransferase (EC 2.7.7.24), encoded by k141_175081_16223_15357.
- dTDPglucose => H2O + dTDP-4-oxo-6-deoxy-D-glucose in the cytosol. dTDPglucose 4,6-hydro-lyase (EC 4.2.1.46), encoded by k141_650_9929_9054.

dTDP-alpha-D-mycaminose biosynthesis
- Glucose-1-phosphate + TTP <=> PPi + dTDPglucose in the cytosol. dTTP:alpha-D-glucose-1-phosphate thymidylyltransferase (EC 2.7.7.24), encoded by k141_175081_16223_15357.
- dTDPglucose => H2O + dTDP-4-oxo-6-deoxy-D-glucose in the cytosol. dTDPglucose 4,6-hydro-lyase (EC 4.2.1.46), encoded by k141_650_9929_9054.

dTDP-beta-L-4-epi-vancosamine biosynthesis
- Glucose-1-phosphate + TTP <=> PPi + dTDPglucose in the cytosol. dTTP:alpha-D-glucose-1-phosphate thymidylyltransferase (EC 2.7.7.24), encoded by k141_175081_16223_15357.
- dTDPglucose => H2O + dTDP-4-oxo-6-deoxy-D-glucose in the cytosol. dTDPglucose 4,6-hydro-lyase (EC 4.2.1.46), encoded by k141_650_9929_9054.

dTDP-beta-L-digitoxose biosynthesis
- Glucose-1-phosphate + TTP <=> PPi + dTDPglucose in the cytosol. dTTP:alpha-D-glucose-1-phosphate thymidylyltransferase (EC 2.7.7.24), encoded by k141_175081_16223_15357.
- dTDPglucose => H2O + dTDP-4-oxo-6-deoxy-D-glucose in the cytosol. dTDPglucose 4,6-hydro-lyase (EC 4.2.1.46), encoded by k141_650_9929_9054.

dTDP-D-ravidosamine and dTDP-4-acetyl-D-ravidosamine biosynthesis
- Glucose-1-phosphate + TTP <=> PPi + dTDPglucose in the cytosol. dTTP:alpha-D-glucose-1-phosphate thymidylyltransferase (EC 2.7.7.24), encoded by k141_175081_16223_15357.
- dTDPglucose => H2O + dTDP-4-oxo-6-deoxy-D-glucose in the cytosol. dTDPglucose 4,6-hydro-lyase (EC 4.2.1.46), encoded by k141_650_9929_9054.

dTDP-L-daunosamine biosynthesis
- Glucose-1-phosphate + TTP <=> PPi + dTDPglucose in the cytosol. dTTP:alpha-D-glucose-1-phosphate thymidylyltransferase (EC 2.7.7.24), encoded by k141_175081_16223_15357.
- dTDPglucose => H2O + dTDP-4-oxo-6-deoxy-D-glucose in the cytosol. dTDPglucose 4,6-hydro-lyase (EC 4.2.1.46), encoded by k141_650_9929_9054.

dTDP-sibirosamine biosynthesis
- Glucose-1-phosphate + TTP <=> PPi + dTDPglucose in the cytosol. dTTP:alpha-D-glucose-1-phosphate thymidylyltransferase (EC 2.7.7.24), encoded by k141_175081_16223_15357.
- dTDPglucose => H2O + dTDP-4-oxo-6-deoxy-D-glucose in the cytosol. dTDPglucose 4,6-hydro-lyase (EC 4.2.1.46), encoded by k141_650_9929_9054.

glycerol degradation III
- H+ + NADH + Propanal <=> NAD + Optal in the cytosol. Propane-1,3-diol:NAD+ 1-oxidoreductase (EC 1.1.1.1), encoded by k141_61349_7085_6057.
- NAD + 1,3-Propanediol <=> H+ + NADH + 3-Hydroxypropanal in the cytosol. propane-1,3-diol:NAD+ 1-oxidoreductase (EC 1.1.1.202), encoded by k141_61349_7145_6003.

1,2-propanediol biosynthesis from lactate (engineered)
- NADP + 1,2-Propanediol <=> H+ + NADPH + Lactaldehyde in the cytosol. Propane-1,2-diol:NAD+ 1-oxidoreductase (EC 1.1.1.21, 1.1.1.139), encoded by k141_37501_1088_93.
- NADP + (2S)-propane-1,2-diol <=> H+ + NADPH + L-Lactaldehyde in the cytosol. Propane-1,2-diol:NAD+ 1-oxidoreductase (EC 1.1.1.21, 1.1.1.139), encoded by k141_37501_1088_93.

spermine biosynthesis
- S-Adenosylmethioninamine + Spermidine <=> H+ + 5-Methylthioadenosine + Spermine in the cytosol. S-adenosylmethioninamine:spermidine 3-aminopropyltransferase (EC 2.5.1.16), encoded by k141_437_2182_1337.

(R,R)-butanediol degradation
- NAD + BDOH <=> H+ + NADH + ACTN in the cytosol. (R,R)-Butane-2,3-diol:NAD+ oxidoreductase (EC 1.1.1.4, 1.1.1.74), encoded by k141_153283_4841_3789.

(R,R)-butanediol biosynthesis
- NAD + BDOH <=> H+ + NADH + ACTN in the cytosol. (R,R)-Butane-2,3-diol:NAD+ oxidoreductase (EC 1.1.1.4, 1.1.1.74), encoded by k141_153283_4841_3789.

lactose and galactose degradation I
- H2O + Lactose-6-phosphate => beta-D-Glucose + 6-Phospho-D-galactose in the cytosol. Lactose 6-phosphate 6-phosphogalactohydrolase (EC 3.2.1.85), encoded by k141_185108_7140_8555 or k141_71616_9070_7667.

ISOBILE-BIOSYN
- NAD + Lithocholate <=> H+ + NADH + 3-Oxo-5beta-cholanate in the cytosol. 3alpha-Hydroxy-5beta-cholanate:NAD+ oxidoreductase (EC 1.1.1.52), encoded by k141_147409_3677_5242.
- NAD + Deoxycholate <=> H+ + NADH + (5beta,12alpha)-12-hydroxy-3-oxocholan-24-oate in the cytosol. 3alpha-hydroxycholanate dehydrogenase (NAD+) utilizing DCA (EC 1.1.1.52), encoded by k141_147409_3677_5242.

adenosylcobalamin biosynthesis from adenosylcobinamide-GDP I
- Nicotinate ribonucleotide + Dimethylbenzimidazole <=> H+ + Niacin + alpha-Ribazole 5'-phosphate in the cytosol. Nicotinate-nucleotide:dimethylbenzimidazole phospho-D-ribosyltransferase (EC 2.4.2.21), encoded by k141_82032_8943_9938.
- Nicotinate ribonucleotide + 5-hydroxybenzimidazole => H+ + Niacin + N1-(5-Phospho-alpha-D-ribosyl)-5-hydroxybenzimidazole in the cytosol. Nicotinate-nucleotide 5-hydroxybenzimidazole phosphoribosyltransferase (EC 2.4.2.21), encoded by k141_82032_8943_9938.

adeninyl adenosylcobamide biosynthesis from adenosylcobinamide-GDP
- Nicotinate ribonucleotide + Dimethylbenzimidazole <=> H+ + Niacin + alpha-Ribazole 5'-phosphate in the cytosol. Nicotinate-nucleotide:dimethylbenzimidazole phospho-D-ribosyltransferase (EC 2.4.2.21), encoded by k141_82032_8943_9938.
- Nicotinate ribonucleotide + 5-hydroxybenzimidazole => H+ + Niacin + N1-(5-Phospho-alpha-D-ribosyl)-5-hydroxybenzimidazole in the cytosol. Nicotinate-nucleotide 5-hydroxybenzimidazole phosphoribosyltransferase (EC 2.4.2.21), encoded by k141_82032_8943_9938.

2-methyladeninyl adenosylcobamide biosynthesis from adenosylcobinamide-GDP
- Nicotinate ribonucleotide + Dimethylbenzimidazole <=> H+ + Niacin + alpha-Ribazole 5'-phosphate in the cytosol. Nicotinate-nucleotide:dimethylbenzimidazole phospho-D-ribosyltransferase (EC 2.4.2.21), encoded by k141_82032_8943_9938.
- Nicotinate ribonucleotide + 5-hydroxybenzimidazole => H+ + Niacin + N1-(5-Phospho-alpha-D-ribosyl)-5-hydroxybenzimidazole in the cytosol. Nicotinate-nucleotide 5-hydroxybenzimidazole phosphoribosyltransferase (EC 2.4.2.21), encoded by k141_82032_8943_9938.

5-methoxy-6-methylbenzimidazolyl adenosylcobamide biosynthesis from adenosylcobinamide-GDP
- Nicotinate ribonucleotide + Dimethylbenzimidazole <=> H+ + Niacin + alpha-Ribazole 5'-phosphate in the cytosol. Nicotinate-nucleotide:dimethylbenzimidazole phospho-D-ribosyltransferase (EC 2.4.2.21), encoded by k141_82032_8943_9938.
- Nicotinate ribonucleotide + 5-hydroxybenzimidazole => H+ + Niacin + N1-(5-Phospho-alpha-D-ribosyl)-5-hydroxybenzimidazole in the cytosol. Nicotinate-nucleotide 5-hydroxybenzimidazole phosphoribosyltransferase (EC 2.4.2.21), encoded by k141_82032_8943_9938.

5-methoxybenzimidazolyl adenosylcobamide biosynthesis from adenosylcobinamide-GDP
- Nicotinate ribonucleotide + Dimethylbenzimidazole <=> H+ + Niacin + alpha-Ribazole 5'-phosphate in the cytosol. Nicotinate-nucleotide:dimethylbenzimidazole phospho-D-ribosyltransferase (EC 2.4.2.21), encoded by k141_82032_8943_9938.
- Nicotinate ribonucleotide + 5-hydroxybenzimidazole => H+ + Niacin + N1-(5-Phospho-alpha-D-ribosyl)-5-hydroxybenzimidazole in the cytosol. Nicotinate-nucleotide 5-hydroxybenzimidazole phosphoribosyltransferase (EC 2.4.2.21), encoded by k141_82032_8943_9938.

5-methylbenzimidazolyl adenosylcobamide biosynthesis from adenosylcobinamide-GDP
- Nicotinate ribonucleotide + Dimethylbenzimidazole <=> H+ + Niacin + alpha-Ribazole 5'-phosphate in the cytosol. Nicotinate-nucleotide:dimethylbenzimidazole phospho-D-ribosyltransferase (EC 2.4.2.21), encoded by k141_82032_8943_9938.
- Nicotinate ribonucleotide + 5-hydroxybenzimidazole => H+ + Niacin + N1-(5-Phospho-alpha-D-ribosyl)-5-hydroxybenzimidazole in the cytosol. Nicotinate-nucleotide 5-hydroxybenzimidazole phosphoribosyltransferase (EC 2.4.2.21), encoded by k141_82032_8943_9938.

5-hydroxybenzimidazolyl adenosylcobamide biosynthesis from adenosylcobinamide-GDP
- Nicotinate ribonucleotide + Dimethylbenzimidazole <=> H+ + Niacin + alpha-Ribazole 5'-phosphate in the cytosol. Nicotinate-nucleotide:dimethylbenzimidazole phospho-D-ribosyltransferase (EC 2.4.2.21), encoded by k141_82032_8943_9938.
- Nicotinate ribonucleotide + 5-hydroxybenzimidazole => H+ + Niacin + N1-(5-Phospho-alpha-D-ribosyl)-5-hydroxybenzimidazole in the cytosol. Nicotinate-nucleotide 5-hydroxybenzimidazole phosphoribosyltransferase (EC 2.4.2.21), encoded by k141_82032_8943_9938.

benzimidazolyl adenosylcobamide biosynthesis from adenosylcobinamide-GDP
- Nicotinate ribonucleotide + Dimethylbenzimidazole <=> H+ + Niacin + alpha-Ribazole 5'-phosphate in the cytosol. Nicotinate-nucleotide:dimethylbenzimidazole phospho-D-ribosyltransferase (EC 2.4.2.21), encoded by k141_82032_8943_9938.
- Nicotinate ribonucleotide + 5-hydroxybenzimidazole => H+ + Niacin + N1-(5-Phospho-alpha-D-ribosyl)-5-hydroxybenzimidazole in the cytosol. Nicotinate-nucleotide 5-hydroxybenzimidazole phosphoribosyltransferase (EC 2.4.2.21), encoded by k141_82032_8943_9938.

L-serine biosynthesis I
- 2-Oxoglutarate + phosphoserine <=> L-Glutamate + 3-Phosphonooxypyruvate in the cytosol. 3-Phosphoserine:2-oxoglutarate aminotransferase (EC 2.6.1.52), encoded by k141_60246_7620_6808.
- 2-Oxoglutarate + 4-(Phosphonooxy)-threonine <=> L-Glutamate + 2-Oxo-3-hydroxy-4-phosphobutanoate in the cytosol. O-Phospho-4-hydroxy-L-threonine:2-oxoglutarate aminotransferase (EC 2.6.1.52), encoded by k141_60246_7620_6808.

inosine-5'-phosphate biosynthesis I
- ATP + L-Aspartate + 5'-Phosphoribosyl-4-carboxy-5-aminoimidazole => Phosphate + H+ + ADP + SAICAR in the cytosol. 1-(5-Phosphoribosyl)-5-amino-4-carboxyimidazole:L-aspartate ligase (ADP-forming) (EC 6.3.2.6), encoded by k141_147716_1842_2540.

IMPSYN-HIGH-HCO3
- ATP + L-Aspartate + 5'-Phosphoribosyl-4-carboxy-5-aminoimidazole => Phosphate + H+ + ADP + SAICAR in the cytosol. 1-(5-Phosphoribosyl)-5-amino-4-carboxyimidazole:L-aspartate ligase (ADP-forming) (EC 6.3.2.6), encoded by k141_147716_1842_2540.

adenosylcobinamideGDP salvage from cobinamide II
- ATP + Adenosylcobyric acid + (R)-1-Aminopropan-2-yl phosphate => Phosphate + H+ + ADP + Adenosyl cobinamide phosphate in the cytosol. adenosylcobyric acid:(R)-1-aminopropan-2-yl phosphate ligase (EC 6.3.1.10), encoded by k141_82032_6839_7759.
- ATP + Adenosylcobyric acid + 1-Aminopropan-2-ol => Phosphate + H+ + ADP + Adenosyl cobinamide in the cytosol. adenosylcobyric acid:(R)-1-aminopropan-2-ol ligase (ADP-forming) (EC 6.3.1.10), encoded by k141_82032_6839_7759.

aminopropanol phosphate biosynthesis I
- H+ + L-Threonine phosphate => CO2 + (R)-1-Aminopropan-2-yl phosphate in the cytosol. L-threonine-O-3-phosphate carboxy-lyase (EC 4.1.1.81), encoded by k141_82032_7837_8874.

pyoverdine I biosynthesis
- L-Glutamate + L-Aspartate4-semialdehyde <=> 2-Oxoglutarate + L-2,4-Diaminobutyrate in the cytosol. L-2,4-diaminobutyrate:2-oxoglutarate 4-aminotransferase (EC 2.6.1.76), encoded by k141_7912_5313_4072.

rhizobactin 1021 biosynthesis
- L-Glutamate + L-Aspartate4-semialdehyde <=> 2-Oxoglutarate + L-2,4-Diaminobutyrate in the cytosol. L-2,4-diaminobutyrate:2-oxoglutarate 4-aminotransferase (EC 2.6.1.76), encoded by k141_7912_5313_4072.

ectoine degradation
- L-Glutamate + L-Aspartate4-semialdehyde <=> 2-Oxoglutarate + L-2,4-Diaminobutyrate in the cytosol. L-2,4-diaminobutyrate:2-oxoglutarate 4-aminotransferase (EC 2.6.1.76), encoded by k141_7912_5313_4072.

baumannoferrin biosynthesis
- L-Glutamate + L-Aspartate4-semialdehyde <=> 2-Oxoglutarate + L-2,4-Diaminobutyrate in the cytosol. L-2,4-diaminobutyrate:2-oxoglutarate 4-aminotransferase (EC 2.6.1.76), encoded by k141_7912_5313_4072.

arsenate detoxification I
- H2O [cytosol] + ATP [cytosol] + Phosphate [extracellular space] => 2 Phosphate [cytosol] + H+ [cytosol] + ADP [cytosol]. phosphate-transporting ATPase (EC 3.6.3.27, 3.A.1.7.-, 7.3.2.1), encoded by k141_57804_3_848.
- H2O [cytosol] + ATP [cytosol] + fe3 [extracellular space] => Phosphate [cytosol] + H+ [cytosol] + ADP [cytosol] + fe3 [cytosol]. ATP phosphohydrolase (ferric-ion-transporting) (EC 3.6.3.30, 7.2.2.e), encoded by k141_111359_6411_8129 or k141_117257_1728_2921 or k141_62211_994_3177.

PI-ABC-TRANS
- H2O [cytosol] + ATP [cytosol] + Phosphate [extracellular space] => 2 Phosphate [cytosol] + H+ [cytosol] + ADP [cytosol]. phosphate-transporting ATPase (EC 3.6.3.27, 3.A.1.7.-, 7.3.2.1), encoded by k141_57804_3_848.

molybdenum cofactor biosynthesis
- H2O [cytosol] + ATP [cytosol] + Mn2+ [extracellular space] => Phosphate [cytosol] + H+ [cytosol] + ADP [cytosol] + Mn2+ [cytosol]. ABC-type manganese permease complex (EC 3.6.3.35, 3.A.1.15.-, 7.2.2.c), encoded by k141_139738_2842_329.

arsenate detoxification III (mycothiol)
- H2O [cytosol] + ATP [cytosol] + fe3 [extracellular space] => Phosphate [cytosol] + H+ [cytosol] + ADP [cytosol] + fe3 [cytosol]. ATP phosphohydrolase (ferric-ion-transporting) (EC 3.6.3.30, 7.2.2.e), encoded by k141_111359_6411_8129 or k141_117257_1728_2921 or k141_62211_994_3177.

arsenate detoxification II
- H2O [cytosol] + ATP [cytosol] + fe3 [extracellular space] => Phosphate [cytosol] + H+ [cytosol] + ADP [cytosol] + fe3 [cytosol]. ATP phosphohydrolase (ferric-ion-transporting) (EC 3.6.3.30, 7.2.2.e), encoded by k141_111359_6411_8129 or k141_117257_1728_2921 or k141_62211_994_3177.

roxarsone degradation I
- H2O [cytosol] + ATP [cytosol] + fe3 [extracellular space] => Phosphate [cytosol] + H+ [cytosol] + ADP [cytosol] + fe3 [cytosol]. ATP phosphohydrolase (ferric-ion-transporting) (EC 3.6.3.30, 7.2.2.e), encoded by k141_111359_6411_8129 or k141_117257_1728_2921 or k141_62211_994_3177.

L-homocysteine biosynthesis
- O-Acetyl-L-serine + H2S2O3 + trdrd => H+ + Acetate + L-Cysteine + Sulfite + trdox in the cytosol. O3-acetyl-L-serine:thiosulfate 2-amino-2-carboxyethyltransferase (reducing, L-cysteine-forming) (EC 2.5.1.47), encoded by k141_17135_1509_589.

S-methyl-5-thio-alpha-D-ribose 1-phosphate degradation II
- O-Acetyl-L-serine + H2S2O3 + trdrd => H+ + Acetate + L-Cysteine + Sulfite + trdox in the cytosol. O3-acetyl-L-serine:thiosulfate 2-amino-2-carboxyethyltransferase (reducing, L-cysteine-forming) (EC 2.5.1.47), encoded by k141_17135_1509_589.

S-methyl-5-thio-alpha-D-ribose 1-phosphate degradation III
- O-Acetyl-L-serine + H2S2O3 + trdrd => H+ + Acetate + L-Cysteine + Sulfite + trdox in the cytosol. O3-acetyl-L-serine:thiosulfate 2-amino-2-carboxyethyltransferase (reducing, L-cysteine-forming) (EC 2.5.1.47), encoded by k141_17135_1509_589.

L-selenocysteine biosynthesis I (bacteria)
- ATP + L-Serine + tRNA(Ser) <=> PPi + 2 H+ + AMP + L-Seryl-tRNA(Ser) in the cytosol. L-Serine:tRNA(Ser) ligase (AMP-forming) (EC 6.1.1.11), encoded by k141_51045_1484_165.

acyl-[acyl-carrier protein] thioesterase pathway
- H2O + Dodecanoyl-ACP => H+ + ddca + ACP in the cytosol. Dodecanoyl-[acyl-carrier-protein] hydrolase (EC 3.1.2.21), encoded by k141_62211_994_3177.

palmitoleate biosynthesis II (plants and bacteria)
- H2O + Dodecanoyl-ACP => H+ + ddca + ACP in the cytosol. Dodecanoyl-[acyl-carrier-protein] hydrolase (EC 3.1.2.21), encoded by k141_62211_994_3177.

cis-vaccenate biosynthesis
- H2O + Dodecanoyl-ACP => H+ + ddca + ACP in the cytosol. Dodecanoyl-[acyl-carrier-protein] hydrolase (EC 3.1.2.21), encoded by k141_62211_994_3177.

palmitate biosynthesis I (type I fatty acid synthase)
- H2O + Dodecanoyl-ACP => H+ + ddca + ACP in the cytosol. Dodecanoyl-[acyl-carrier-protein] hydrolase (EC 3.1.2.21), encoded by k141_62211_994_3177.

palmitoleate biosynthesis I (from (5Z)-dodec-5-enoate)
- H2O + Dodecanoyl-ACP => H+ + ddca + ACP in the cytosol. Dodecanoyl-[acyl-carrier-protein] hydrolase (EC 3.1.2.21), encoded by k141_62211_994_3177.

bacterial bioluminescence
- H2O + Dodecanoyl-ACP => H+ + ddca + ACP in the cytosol. Dodecanoyl-[acyl-carrier-protein] hydrolase (EC 3.1.2.21), encoded by k141_62211_994_3177.

mycobacterial sulfolipid biosynthesis
- H2O + Dodecanoyl-ACP => H+ + ddca + ACP in the cytosol. Dodecanoyl-[acyl-carrier-protein] hydrolase (EC 3.1.2.21), encoded by k141_62211_994_3177.

vancomycin resistance II
- H2O + Ala-Ala => 2 D-Alanine in the cytosol. D-Ala-D-Ala dipeptidase (EC 3.4.13.22), no gene assigned.

polymyxin resistance
- L-Glutamate + UDP-L-Ara4O <=> 2-Oxoglutarate + UDP-L-Ara4N in the cytosol. rxn07474 (EC 2.6.1.92, 2.6.1.87), encoded by k141_139599_681_1868.

L-arginine degradation IX (arginine:pyruvate transaminase pathway)
- Pyruvate + L-Arginine <=> L-Alanine + 2-Oxo-5-guanidinopentanoate in the cytosol. L-arginine:pyruvate aminotransferase (EC 2.6.1.84), encoded by k141_61894_5195_6286.

carbon tetrachloride degradation II
- H+ + Acetyl-CoA + H4MPT => CoA + CO + 5-Methyl-H4MPT in the cytosol. carbon monoxide dehydrogenase/acetyl-CoA synthase (CODH/ACS) (EC 2.3.1.169), encoded by k141_133529_4529_6631 or k141_30442_2204_4336. Closed in the default model.

hydrogen production VI
- H+ + Acetyl-CoA + H4MPT => CoA + CO + 5-Methyl-H4MPT in the cytosol. carbon monoxide dehydrogenase/acetyl-CoA synthase (CODH/ACS) (EC 2.3.1.169), encoded by k141_133529_4529_6631 or k141_30442_2204_4336. Closed in the default model.

L-alanine biosynthesis III
- L-Cysteine + a [ThiI sulfur-carrier protein]-L-cysteine => L-Alanine + a ThiI persulfide in the cytosol. RXN-9787 (EC 2.8.1.7), encoded by k141_105952_3606_2452 or k141_36259_21187_22233.
- a ThiI persulfide + Adenylated-ThiS-Proteins + 2 Reducedferredoxin => AMP + a [ThiI sulfur-carrier protein]-L-cysteine + C-terminal Gly-NH-CH(2)-C(O)SH residue + 2 Oxidizedferredoxin in the cytosol. RXN-9788 (EC 2.8.1.7), encoded by k141_105952_3606_2452 or k141_36259_21187_22233.

molybdopterin biosynthesis
- L-Cysteine + a [ThiI sulfur-carrier protein]-L-cysteine => L-Alanine + a ThiI persulfide in the cytosol. RXN-9787 (EC 2.8.1.7), encoded by k141_105952_3606_2452 or k141_36259_21187_22233.
- a ThiI persulfide + Adenylated-ThiS-Proteins + 2 Reducedferredoxin => AMP + a [ThiI sulfur-carrier protein]-L-cysteine + C-terminal Gly-NH-CH(2)-C(O)SH residue + 2 Oxidizedferredoxin in the cytosol. RXN-9788 (EC 2.8.1.7), encoded by k141_105952_3606_2452 or k141_36259_21187_22233.

[2Fe-2S] iron-sulfur cluster biosynthesis
- L-Cysteine + a [ThiI sulfur-carrier protein]-L-cysteine => L-Alanine + a ThiI persulfide in the cytosol. RXN-9787 (EC 2.8.1.7), encoded by k141_105952_3606_2452 or k141_36259_21187_22233.
- a ThiI persulfide + Adenylated-ThiS-Proteins + 2 Reducedferredoxin => AMP + a [ThiI sulfur-carrier protein]-L-cysteine + C-terminal Gly-NH-CH(2)-C(O)SH residue + 2 Oxidizedferredoxin in the cytosol. RXN-9788 (EC 2.8.1.7), encoded by k141_105952_3606_2452 or k141_36259_21187_22233.

tRNA-uridine 2-thiolation and selenation (bacteria)
- L-Cysteine + a [ThiI sulfur-carrier protein]-L-cysteine => L-Alanine + a ThiI persulfide in the cytosol. RXN-9787 (EC 2.8.1.7), encoded by k141_105952_3606_2452 or k141_36259_21187_22233.
- a ThiI persulfide + Adenylated-ThiS-Proteins + 2 Reducedferredoxin => AMP + a [ThiI sulfur-carrier protein]-L-cysteine + C-terminal Gly-NH-CH(2)-C(O)SH residue + 2 Oxidizedferredoxin in the cytosol. RXN-9788 (EC 2.8.1.7), encoded by k141_105952_3606_2452 or k141_36259_21187_22233.

bis(guanylyl molybdopterin) cofactor sulfurylation
- L-Cysteine + a [ThiI sulfur-carrier protein]-L-cysteine => L-Alanine + a ThiI persulfide in the cytosol. RXN-9787 (EC 2.8.1.7), encoded by k141_105952_3606_2452 or k141_36259_21187_22233.
- a ThiI persulfide + Adenylated-ThiS-Proteins + 2 Reducedferredoxin => AMP + a [ThiI sulfur-carrier protein]-L-cysteine + C-terminal Gly-NH-CH(2)-C(O)SH residue + 2 Oxidizedferredoxin in the cytosol. RXN-9788 (EC 2.8.1.7), encoded by k141_105952_3606_2452 or k141_36259_21187_22233.

cytidylyl molybdenum cofactor sulfurylation
- L-Cysteine + a [ThiI sulfur-carrier protein]-L-cysteine => L-Alanine + a ThiI persulfide in the cytosol. RXN-9787 (EC 2.8.1.7), encoded by k141_105952_3606_2452 or k141_36259_21187_22233.
- a ThiI persulfide + Adenylated-ThiS-Proteins + 2 Reducedferredoxin => AMP + a [ThiI sulfur-carrier protein]-L-cysteine + C-terminal Gly-NH-CH(2)-C(O)SH residue + 2 Oxidizedferredoxin in the cytosol. RXN-9788 (EC 2.8.1.7), encoded by k141_105952_3606_2452 or k141_36259_21187_22233.

(1,4)-beta-D-xylan degradation
- 9 H2O + Xylan-b-1-4-e0 => 10 Xylose in the extracellular space. Extracellular xylooligosaccharide degradation (EC 3.2.1.37), encoded by k141_185108_7146_8558 or k141_7212_15758_14418.